Galactose metabolism in an organism or community that the file does not name
Subsystem of universe_grampos (cdanielmachado/carveme), a genome-scale metabolic model of an organism or community that the file does not name. It holds 7 reactions.
The model file names no subsystems; reactions are grouped by the subsystem or pathway that their identifiers have in BiGG, VMH, KEGG or MetaCyc, so a group may be only a fragment of its pathway.

1. Galactose-6-phosphate isomerase
   D-Galactose 6-phosphate <-> D-Tagatose 6-phosphate  (cytosol)

2. CT6PT
   CTP + D-Tagatose 6-phosphate -> CDP + H+ + D-Tagatose 1,6-biphosphate  (cytosol)

3. IT6PT
   ITP + D-Tagatose 6-phosphate -> H+ + IDP + D-Tagatose 1,6-biphosphate  (cytosol)

4. UT6PT
   D-Tagatose 6-phosphate + UTP -> H+ + D-Tagatose 1,6-biphosphate + UDP  (cytosol)

5. Aldose 1-epimerase (galactose), EC 5.1.3.3
   Beta D-Galactose -> D-Galactose  (cytosol)

6. Galactose 1 phosphate uridylyltransferase, EC 2.7.7.10, 2.7.7.64
   Alpha-D-Galactose 1-phosphate + H+ + UTP <-> Diphosphate + UDPgalactose  (cytosol)

7. Raffinose galactohydrolase, EC 3.2.1.22
   H2O + Raffinose -> D-Galactose + Sucrose  (cytosol)